AGORA2 Alloscardovia omnicolens DSM 21503: Fatty acid oxidation
Organism: Alloscardovia omnicolens DSM 21503
7 reactions and 1 gene.

1. acetyl-CoA C-acyltransferase (butanoyl-CoA) (r), EC 2.3.1.16
   Acetyl-CoA + Butanoyl-CoA <-> 3-Oxohexanoyl-CoA + CoA  (cytosol)
   Genes: G464_RS0103410 or G464_RS0103410
   MetaNetX MNXR343

2. acetyl-CoA C-acyltransferase (hexanoyl-CoA) (r), EC 2.3.1.16
   Acetyl-CoA + Hexanoyl-CoA (n-C6:0CoA) <-> 3-Oxooctanoyl-CoA + CoA  (cytosol)
   Genes: G464_RS0103410
   MetaNetX MNXR344

3. acetyl-CoA C-acyltransferase (octanoyl-CoA) (r), EC 2.3.1.16
   Acetyl-CoA + Octanoyl-CoA (n-C8:0CoA) <-> 3-Oxodecanoyl-CoA + CoA  (cytosol)
   Genes: G464_RS0103410
   MetaNetX MNXR345

4. acetyl-CoA C-acyltransferase (decanoyl-CoA) (r), EC 2.3.1.16
   Acetyl-CoA + Decanoyl-CoA (n-C10:0CoA) <-> 3-Oxododecanoyl-CoA + CoA  (cytosol)
   Genes: G464_RS0103410
   MetaNetX MNXR346

5. acetyl-CoA C-acyltransferase (dodecanoyl-CoA) (r), EC 2.3.1.16
   Acetyl-CoA + Dodecanoyl-CoA (n-C12:0CoA) <-> 3-Oxotetradecanoyl-CoA + CoA  (cytosol)
   Genes: G464_RS0103410
   MetaNetX MNXR347

6. acetyl-CoA C-acyltransferase (tetradecanoyl-CoA) (r), EC 2.3.1.16
   Acetyl-CoA + Tetradecanoyl-CoA (n-C14:0CoA) <-> 3-oxopalmitoyl-CoA(4-) + CoA  (cytosol)
   Genes: G464_RS0103410
   MetaNetX MNXR348

7. Malonyl Coenzyme A-Acp Transacylase, EC 2.3.1.85
   acyl carrier protein + Malonyl-CoA <-> CoA + Malonyl-[acyl-carrier protein]  (cytosol)
   MetaNetX MNXR35619